Pathway: Chlorocyclohexane and chlorobenzene degradation - Lactococcus lactis subsp. cremoris NZ9000
KEGG pathway lln00361
Organism: Lactococcus lactis subsp. cremoris NZ9000 (Prokaryotes > Bacteria > Bacilli > Lactococcus)
Projected from a reference pathway through KEGG orthologs, so not all of it need apply to this organism.
Class: Metabolism > Xenobiotics biodegradation and metabolism

## Reactions
* Chloroacetic acid => Glycolate. Chloroacetic acid + H2O <=> Glycolate + Hydrochloric acid (R05287, EC 3.8.1.2). Catalysed by 2-haloacid dehalogenase: LLNZ_01315.
* 4-Chlorocatechol => 5-Chloro-2-hydroxymuconic semialdehyde. 4-Chlorocatechol + Oxygen <=> 5-Chloro-2-hydroxymuconic semialdehyde (R05406, EC 1.13.11.2). Catalysed by catechol 2,3-dioxygenase: LLNZ_08405, LLNZ_08505.
